Transport, periplasmatic in Escherichia coli P0302293 7 (part 6 of 6)
Subsystem of AGORA2 Escherichia coli P0302293 7, a genome-scale metabolic model of Escherichia coli P0302293 7, version 2.01. It holds 1146 reactions.

- SCH 488128 [extracellular space] <-> SCH 488128 [periplasm]. SCH 488128 diffusion extracellular to periplasm, no gene assigned.
- proton [periplasm] + SCH 488128 [periplasm] -> proton [cytosol] + SCH 488128 [cytosol]. Glucuronate transport in via proton symport SCH 488128, periplasmatic, no gene assigned.
- SCH 57871 Glucuronide [extracellular space] <-> SCH 57871 Glucuronide [periplasm]. SCH 57871 Glucuronide diffusion extracellular to periplasm, no gene assigned.
- proton [periplasm] + SCH 57871 Glucuronide [periplasm] -> proton [cytosol] + SCH 57871 Glucuronide [cytosol]. Glucuronate transport in via proton symport SCH 57871 Glucuronide, periplasmatic, no gene assigned.
- SCH 57871 [cytosol] -> SCH 57871 [periplasm]. beta-glucuronidase reaction product export SCH 57871, periplasmatic, no gene assigned.
- SCH 57871 [extracellular space] <-> SCH 57871 [periplasm]. SCH 57871 diffusion extracellular to periplasm, no gene assigned.
- selenite [extracellular space] <-> selenite [periplasm]. selenite diffusion extracellular to periplasm, no gene assigned.
- selenate [extracellular space] <-> selenate [periplasm]. selenate diffusion extracellular to periplasm, no gene assigned.
- D-serine [extracellular space] <-> D-serine [periplasm]. D-serine diffusion extracellular to periplasm, no gene assigned.
- proton [periplasm] + D-serine [periplasm] <-> proton [cytosol] + D-serine [cytosol]. d_Serine transport via proton symport, periplasmatic, no gene assigned.
- L-serine [extracellular space] <-> L-serine [periplasm]. L-serine diffusion extracellular to periplasm, no gene assigned.
- proton [periplasm] + L-serine [periplasm] -> proton [cytosol] + L-serine [cytosol]. Major Facilitator (Mfs) Tcdb:2.A.18.8.1, periplasmatic, no gene assigned.
- L-serine [periplasm] <-> L-serine [cytosol]. Major Facilitator (Mfs) Tcdb:2.A.1.44.1, periplasmatic, no gene assigned.
- Nw 1689 Acyl Glucuronide [extracellular space] <-> Nw 1689 Acyl Glucuronide [periplasm]. Nw 1689 Acyl Glucuronide diffusion extracellular to periplasm, no gene assigned.
- proton [periplasm] + Nw 1689 Acyl Glucuronide [periplasm] -> proton [cytosol] + Nw 1689 Acyl Glucuronide [cytosol]. Glucuronate transport in via proton symport Nw 1689 Acyl Glucuronide, periplasmatic, no gene assigned.
- Nw 1689 (N-Dealkylated Safinamide) [cytosol] -> Nw 1689 (N-Dealkylated Safinamide) [periplasm]. beta-glucuronidase reaction product export Nw 1689 (N-Dealkylated Safinamide), periplasmatic, no gene assigned.
- Nw 1689 (N-Dealkylated Safinamide) [extracellular space] <-> Nw 1689 (N-Dealkylated Safinamide) [periplasm]. Nw 1689 (N-Dealkylated Safinamide) diffusion extracellular to periplasm, no gene assigned.
- Sulfathiazole Glucuronide [extracellular space] <-> Sulfathiazole Glucuronide [periplasm]. Sulfathiazole Glucuronide diffusion extracellular to periplasm, no gene assigned.
- proton [periplasm] + Sulfathiazole Glucuronide [periplasm] -> proton [cytosol] + Sulfathiazole Glucuronide [cytosol]. Glucuronate transport in via proton symport Sulfathiazole Glucuronide, periplasmatic, no gene assigned.
- Sulfathiazole [cytosol] -> Sulfathiazole [periplasm]. beta-glucuronidase reaction product export Sulfathiazole, periplasmatic, no gene assigned.
- Sulfathiazole [extracellular space] <-> Sulfathiazole [periplasm]. Sulfathiazole diffusion extracellular to periplasm, no gene assigned.
- Siroheme [extracellular space] <-> Siroheme [periplasm]. Siroheme diffusion extracellular to periplasm, no gene assigned.
- ATP [cytosol] + Water [cytosol] + Siroheme [periplasm] -> ADP [cytosol] + proton [cytosol] + hydrogenphosphate [cytosol] + Siroheme [cytosol]. Siroheme transport via ABC system, periplasmatic, no gene assigned.
- simvastatin-acyl-glucuronide [extracellular space] <-> simvastatin-acyl-glucuronide [periplasm]. simvastatin-acyl-glucuronide diffusion extracellular to periplasm, no gene assigned.
- proton [periplasm] + simvastatin-acyl-glucuronide [periplasm] -> proton [cytosol] + simvastatin-acyl-glucuronide [cytosol]. Glucuronate transport in via proton symport simvastatin-acyl-glucuronide, periplasmatic, no gene assigned.
- 2-Sulfamoylacetylphenol Glucuronide [extracellular space] <-> 2-Sulfamoylacetylphenol Glucuronide [periplasm]. 2-Sulfamoylacetylphenol Glucuronide diffusion extracellular to periplasm, no gene assigned.
- proton [periplasm] + 2-Sulfamoylacetylphenol Glucuronide [periplasm] -> proton [cytosol] + 2-Sulfamoylacetylphenol Glucuronide [cytosol]. Glucuronate transport in via proton symport 2-Sulfamoylacetylphenol Glucuronide, periplasmatic, no gene assigned.
- 2-Sulfamoylacetylphenol [cytosol] -> 2-Sulfamoylacetylphenol [periplasm]. beta-glucuronidase reaction product export 2-Sulfamoylacetylphenol, periplasmatic, no gene assigned.
- 2-Sulfamoylacetylphenol [extracellular space] <-> 2-Sulfamoylacetylphenol [periplasm]. 2-Sulfamoylacetylphenol diffusion extracellular to periplasm, no gene assigned.
- simvastatin dihydroxy acid form [cytosol] -> simvastatin dihydroxy acid form [periplasm]. beta-glucuronidase reaction product export simvastatin dihydroxy acid form, periplasmatic, no gene assigned.
- simvastatin dihydroxy acid form [extracellular space] <-> simvastatin dihydroxy acid form [periplasm]. simvastatin dihydroxy acid form diffusion extracellular to periplasm, no gene assigned.
- SN38 glucuronide [extracellular space] <-> SN38 glucuronide [periplasm]. SN38 glucuronide diffusion extracellular to periplasm, no gene assigned.
- proton [periplasm] + SN38 glucuronide [periplasm] -> proton [cytosol] + SN38 glucuronide [cytosol]. Glucuronate transport in via proton symport SN38 glucuronide, periplasmatic, no gene assigned.
- SN-38 [cytosol] -> SN-38 [periplasm]. beta-glucuronidase reaction product export SN-38 (active metabolite of irinotecan), periplasmatic, no gene assigned.
- SN-38 [extracellular space] <-> SN-38 [periplasm]. SN-38 diffusion extracellular to periplasm, no gene assigned.
- sulfate [extracellular space] <-> sulfate [periplasm]. sulfate diffusion extracellular to periplasm, no gene assigned.
- proton [periplasm] + sulfate [periplasm] <-> proton [cytosol] + sulfate [cytosol]. sulfate transport in via proton symport, periplasmatic, no gene assigned.
- ATP [cytosol] + Water [cytosol] + sulfate [periplasm] -> ADP [cytosol] + proton [cytosol] + hydrogenphosphate [cytosol] + sulfate [cytosol]. sulfate transport via ABC system, periplasmatic (EC 3.6.3.25), no gene assigned.
- Spermidine [extracellular space] <-> Spermidine [periplasm]. Spermidine diffusion extracellular to periplasm, no gene assigned.
- ATP [cytosol] + Water [cytosol] + Spermidine [periplasm] -> ADP [cytosol] + proton [cytosol] + hydrogenphosphate [cytosol] + Spermidine [cytosol]. spermidine transport via ABC system, periplasmatic (EC 3.6.3.31), no gene assigned.
- Sulfinpyrazone Glucuronide [extracellular space] <-> Sulfinpyrazone Glucuronide [periplasm]. Sulfinpyrazone Glucuronide diffusion extracellular to periplasm, no gene assigned.
- proton [periplasm] + Sulfinpyrazone Glucuronide [periplasm] -> proton [cytosol] + Sulfinpyrazone Glucuronide [cytosol]. Glucuronate transport in via proton symport Sulfinpyrazone Glucuronide, periplasmatic, no gene assigned.
- Sulfinpyrazone Sulfone Glucuronide [extracellular space] <-> Sulfinpyrazone Sulfone Glucuronide [periplasm]. Sulfinpyrazone Sulfone Glucuronide diffusion extracellular to periplasm, no gene assigned.
- proton [periplasm] + Sulfinpyrazone Sulfone Glucuronide [periplasm] -> proton [cytosol] + Sulfinpyrazone Sulfone Glucuronide [cytosol]. Glucuronate transport in via proton symport Sulfinpyrazone Sulfone Glucuronide, periplasmatic, no gene assigned.
- Sulfinpyrazone Sulfone [cytosol] -> Sulfinpyrazone Sulfone [periplasm]. beta-glucuronidase reaction product export Sulfinpyrazone Sulfone, periplasmatic, no gene assigned.
- Sulfinpyrazone Sulfone [extracellular space] <-> Sulfinpyrazone Sulfone [periplasm]. Sulfinpyrazone Sulfone diffusion extracellular to periplasm, no gene assigned.
- Sulfinpyrazone [cytosol] -> Sulfinpyrazone [periplasm]. beta-glucuronidase reaction product export Sulfinpyrazone, periplasmatic, no gene assigned.
- Sulfinpyrazone [extracellular space] <-> Sulfinpyrazone [periplasm]. Sulfinpyrazone diffusion extracellular to periplasm, no gene assigned.
- Sitagliptin M3 (Ether Glucuronide Conjugate Of A Hydroxylated Derivative) [extracellular space] <-> Sitagliptin M3 (Ether Glucuronide Conjugate Of A Hydroxylated Derivative) [periplasm]. Sitagliptin M3 (Ether Glucuronide Conjugate Of A Hydroxylated Derivative) diffusion extracellular to periplasm, no gene assigned.
- proton [periplasm] + Sitagliptin M3 (Ether Glucuronide Conjugate Of A Hydroxylated Derivative) [periplasm] -> proton [cytosol] + Sitagliptin M3 (Ether Glucuronide Conjugate Of A Hydroxylated Derivative) [cytosol]. Glucuronate transport in via proton symport Sitagliptin M3 (Ether Glucuronide Conjugate Of A Hydroxylated Derivative), periplasm... <Preview truncated at 128 characters>, no gene assigned.
- Sitagliptin M4 (N-Carbomyl Glucuronide Conjugate) [extracellular space] <-> Sitagliptin M4 (N-Carbomyl Glucuronide Conjugate) [periplasm]. Sitagliptin M4 (N-Carbomyl Glucuronide Conjugate) diffusion extracellular to periplasm, no gene assigned.
- proton [periplasm] + Sitagliptin M4 (N-Carbomyl Glucuronide Conjugate) [periplasm] -> proton [cytosol] + Sitagliptin M4 (N-Carbomyl Glucuronide Conjugate) [cytosol]. Glucuronate transport in via proton symport Sitagliptin M4 (N-Carbomyl Glucuronide Conjugate), periplasmatic, no gene assigned.
- Sitagliptin [cytosol] -> Sitagliptin [periplasm]. beta-glucuronidase reaction product export Sitagliptin, periplasmatic, no gene assigned.
- Sitagliptin [extracellular space] <-> Sitagliptin [periplasm]. Sitagliptin diffusion extracellular to periplasm, no gene assigned.
- Sucrose [extracellular space] <-> Sucrose [periplasm]. Sucrose diffusion extracellular to periplasm, no gene assigned.
- Phosphoenolpyruvate [cytosol] + Sucrose [periplasm] -> Pyruvate [cytosol] + Sucrose 6-phosphate [cytosol]. sucrose transport via PEP:Pyr PTS, periplasmatic, no gene assigned.
- sulfoacetate [extracellular space] <-> sulfoacetate [periplasm]. sulfoacetate diffusion extracellular to periplasm, no gene assigned.
- ATP [cytosol] + Water [cytosol] + sulfoacetate [periplasm] -> ADP [cytosol] + proton [cytosol] + hydrogenphosphate [cytosol] + sulfoacetate [cytosol]. sulfoacetate transport via ABC system, periplasmatic, no gene assigned.
- S-4-Hydroxywarfarin Glucuronate [extracellular space] <-> S-4-Hydroxywarfarin Glucuronate [periplasm]. S-4-Hydroxywarfarin Glucuronate diffusion extracellular to periplasm, no gene assigned.
- S-4-Hydroxywarfarin Glucuronate [periplasm] + proton [periplasm] -> S-4-Hydroxywarfarin Glucuronate [cytosol] + proton [cytosol]. Glucuronate transport in via proton symport S-4-Hydroxywarfarin Glucuronate, periplasmatic, no gene assigned.
- S-4-Hydroxywarfarin [cytosol] -> S-4-Hydroxywarfarin [periplasm]. beta-glucuronidase reaction product export S-4-Hydroxywarfarin, periplasmatic, no gene assigned.
- S-4-Hydroxywarfarin [extracellular space] <-> S-4-Hydroxywarfarin [periplasm]. S-4-Hydroxywarfarin diffusion extracellular to periplasm, no gene assigned.
- S-6-Hydroxywarfarin Glucuronate [extracellular space] <-> S-6-Hydroxywarfarin Glucuronate [periplasm]. S-6-Hydroxywarfarin Glucuronate diffusion extracellular to periplasm, no gene assigned.
- S-6-Hydroxywarfarin Glucuronate [periplasm] + proton [periplasm] -> S-6-Hydroxywarfarin Glucuronate [cytosol] + proton [cytosol]. Glucuronate transport in via proton symport S-6-Hydroxywarfarin Glucuronate, periplasmatic, no gene assigned.
- S-6-Hydroxywarfarin [cytosol] -> S-6-Hydroxywarfarin [periplasm]. beta-glucuronidase reaction product export S-6-Hydroxywarfarin, periplasmatic, no gene assigned.
- S-6-Hydroxywarfarin [extracellular space] <-> S-6-Hydroxywarfarin [periplasm]. S-6-Hydroxywarfarin diffusion extracellular to periplasm, no gene assigned.
- D-Tagaturonate [extracellular space] <-> D-Tagaturonate [periplasm]. D-Tagaturonate diffusion extracellular to periplasm, no gene assigned.
- ATP [cytosol] + Water [cytosol] + D-Tagaturonate [periplasm] -> ADP [cytosol] + proton [cytosol] + hydrogenphosphate [cytosol] + D-Tagaturonate [cytosol]. D-Tagaturonate transport via ABC system, periplasmatic, no gene assigned.
- N-(2-Methyl-3-Chlorophenyl)-Anthranilic Acid [extracellular space] <-> N-(2-Methyl-3-Chlorophenyl)-Anthranilic Acid [periplasm]. N-(2-Methyl-3-Chlorophenyl)-Anthranilic Acid diffusion extracellular to periplasm, no gene assigned.
- proton [periplasm] + N-(2-Methyl-3-Chlorophenyl)-Anthranilic Acid [periplasm] -> proton [cytosol] + N-(2-Methyl-3-Chlorophenyl)-Anthranilic Acid [cytosol]. Glucuronate transport in via proton symport N-(2-Methyl-3-Chlorophenyl)-Anthranilic Acid, periplasmatic, no gene assigned.
- Taurine [extracellular space] <-> Taurine [periplasm]. Taurine diffusion extracellular to periplasm, no gene assigned.
- ATP [cytosol] + Water [cytosol] + Taurine [periplasm] -> ADP [cytosol] + proton [cytosol] + hydrogenphosphate [cytosol] + Taurine [cytosol]. taurine transport via ABC system, periplasmatic (EC 3.6.3.36), no gene assigned.
- Troglitazone Glucuronide [extracellular space] <-> Troglitazone Glucuronide [periplasm]. Troglitazone Glucuronide diffusion extracellular to periplasm, no gene assigned.
- proton [periplasm] + Troglitazone Glucuronide [periplasm] -> proton [cytosol] + Troglitazone Glucuronide [cytosol]. Glucuronate transport in via proton symport Troglitazone Glucuronide, periplasmatic, no gene assigned.
- Troglitazone [cytosol] -> Troglitazone [periplasm]. beta-glucuronidase reaction product export Troglitazone, periplasmatic, no gene assigned.
- Troglitazone [extracellular space] <-> Troglitazone [periplasm]. Troglitazone diffusion extracellular to periplasm, no gene assigned.
- 5,6,7,8-Tetrahydrofolate [cytosol] -> 5,6,7,8-Tetrahydrofolate [periplasm]. Tetrahydrofolate secretion, periplasmatic, no gene assigned.
- 5,6,7,8-Tetrahydrofolate [extracellular space] <-> 5,6,7,8-Tetrahydrofolate [periplasm]. 5,6,7,8-Tetrahydrofolate diffusion extracellular to periplasm, no gene assigned.
- Thiamin [extracellular space] <-> Thiamin [periplasm]. Thiamin diffusion extracellular to periplasm, no gene assigned.
- ATP [cytosol] + Water [cytosol] + Thiamin [periplasm] -> ADP [cytosol] + proton [cytosol] + hydrogenphosphate [cytosol] + Thiamin [cytosol]. thiamine transport via ABC system, periplasmatic, no gene assigned.
- Thiamin [cytosol] -> Thiamin [periplasm]. Thiamine export via diffusion, periplasmatic, no gene assigned.
- L-threonine [extracellular space] <-> L-threonine [periplasm]. L-threonine diffusion extracellular to periplasm, no gene assigned.
- proton [periplasm] + L-threonine [periplasm] <-> proton [cytosol] + L-threonine [cytosol]. L-threonine reversible transport via proton symport, periplasmatic, no gene assigned.
- thiomethyl-sulphoxide-conjugate-acetaminophen [cytosol] -> thiomethyl-sulphoxide-conjugate-acetaminophen [periplasm]. beta-glucuronidase reaction product export thiomethyl-sulphoxide-conjugate-acetaminophen, periplasmatic, no gene assigned.
- thiomethyl-sulphoxide-conjugate-acetaminophen [extracellular space] <-> thiomethyl-sulphoxide-conjugate-acetaminophen [periplasm]. thiomethyl-sulphoxide-conjugate-acetaminophen diffusion extracellular to periplasm, no gene assigned.
- Thymidine [extracellular space] <-> Thymidine [periplasm]. Thymidine diffusion extracellular to periplasm, no gene assigned.
- proton [periplasm] + Thymidine [periplasm] <-> proton [cytosol] + Thymidine [cytosol]. Thymidine Transport in via Proton Symport Reversible, periplasmatic, no gene assigned.
- Sodium [periplasm] + Thymidine [periplasm] -> Sodium [cytosol] + Thymidine [cytosol]. Thymidine Transport in via Sodium Symport, periplasmatic, no gene assigned.
- Tolfenamic Acid 1A [cytosol] -> Tolfenamic Acid 1A [periplasm]. beta-glucuronidase reaction product export Tolfenamic Acid 1A, periplasmatic, no gene assigned.
- Tolfenamic Acid 1A [extracellular space] <-> Tolfenamic Acid 1A [periplasm]. Tolfenamic Acid 1A diffusion extracellular to periplasm, no gene assigned.
- Tolfenamic Acid 1B [cytosol] -> Tolfenamic Acid 1B [periplasm]. beta-glucuronidase reaction product export Tolfenamic Acid 1B, periplasmatic, no gene assigned.
- Tolfenamic Acid 1B [extracellular space] <-> Tolfenamic Acid 1B [periplasm]. Tolfenamic Acid 1B diffusion extracellular to periplasm, no gene assigned.
- Tolfenamic Acid 1X [cytosol] -> Tolfenamic Acid 1X [periplasm]. beta-glucuronidase reaction product export Tolfenamic Acid 1X, periplasmatic, no gene assigned.
- Tolfenamic Acid 1X [extracellular space] <-> Tolfenamic Acid 1X [periplasm]. Tolfenamic Acid 1X diffusion extracellular to periplasm, no gene assigned.
- Tolfenamic Acid 2A [cytosol] -> Tolfenamic Acid 2A [periplasm]. beta-glucuronidase reaction product export Tolfenamic Acid 2A, periplasmatic, no gene assigned.
- Tolfenamic Acid 2A [extracellular space] <-> Tolfenamic Acid 2A [periplasm]. Tolfenamic Acid 2A diffusion extracellular to periplasm, no gene assigned.
- Tolfenamic Acid 2 [cytosol] -> Tolfenamic Acid 2 [periplasm]. beta-glucuronidase reaction product export Tolfenamic Acid 2, periplasmatic, no gene assigned.
- Tolfenamic Acid 2 [extracellular space] <-> Tolfenamic Acid 2 [periplasm]. Tolfenamic Acid 2 diffusion extracellular to periplasm, no gene assigned.
- Tolfenamic Acid 3 [cytosol] -> Tolfenamic Acid 3 [periplasm]. beta-glucuronidase reaction product export Tolfenamic Acid 3, periplasmatic, no gene assigned.
- Tolfenamic Acid 3 [extracellular space] <-> Tolfenamic Acid 3 [periplasm]. Tolfenamic Acid 3 diffusion extracellular to periplasm, no gene assigned.
- Tolfenamic Acid 4 [cytosol] -> Tolfenamic Acid 4 [periplasm]. beta-glucuronidase reaction product export Tolfenamic Acid 4, periplasmatic, no gene assigned.
- Tolfenamic Acid 4 [extracellular space] <-> Tolfenamic Acid 4 [periplasm]. Tolfenamic Acid 4 diffusion extracellular to periplasm, no gene assigned.
- N-(2-Hydroxymethyl-3-Chlorophenyl)-Anthranilic Acid [extracellular space] <-> N-(2-Hydroxymethyl-3-Chlorophenyl)-Anthranilic Acid [periplasm]. N-(2-Hydroxymethyl-3-Chlorophenyl)-Anthranilic Acid  diffusion extracellular to periplasm, no gene assigned.
- proton [periplasm] + N-(2-Hydroxymethyl-3-Chlorophenyl)-Anthranilic Acid [periplasm] -> proton [cytosol] + N-(2-Hydroxymethyl-3-Chlorophenyl)-Anthranilic Acid [cytosol]. Glucuronate transport in via proton symport N-(2-Hydroxymethyl-3-Chlorophenyl)-Anthranilic Acid, periplasmatic, no gene assigned.
- N-(2-Hydroxymethyl-3-Chloro-4-Hydroxyphenyl)-Anthranilic Acid [extracellular space] <-> N-(2-Hydroxymethyl-3-Chloro-4-Hydroxyphenyl)-Anthranilic Acid [periplasm]. N-(2-Hydroxymethyl-3-Chloro-4-Hydroxyphenyl)-Anthranilic Acid  diffusion extracellular to periplasm, no gene assigned.
- proton [periplasm] + N-(2-Hydroxymethyl-3-Chloro-4-Hydroxyphenyl)-Anthranilic Acid [periplasm] -> proton [cytosol] + N-(2-Hydroxymethyl-3-Chloro-4-Hydroxyphenyl)-Anthranilic Acid [cytosol]. Glucuronate transport in via proton symport N-(2-Hydroxymethyl-3-Chloro-4-Hydroxyphenyl)-Anthranilic Acid, periplasmatic, no gene assigned.
- N-(2-Formyl-3-Chlorophenyl) Anthranilic Acid [extracellular space] <-> N-(2-Formyl-3-Chlorophenyl) Anthranilic Acid [periplasm]. N-(2-Formyl-3-Chlorophenyl) Anthranilic Acid  diffusion extracellular to periplasm, no gene assigned.
- proton [periplasm] + N-(2-Formyl-3-Chlorophenyl) Anthranilic Acid [periplasm] -> proton [cytosol] + N-(2-Formyl-3-Chlorophenyl) Anthranilic Acid [cytosol]. Glucuronate transport in via proton symport N-(2-Formyl-3-Chlorophenyl) Anthranilic Acid, periplasmatic, no gene assigned.
- Tolfenamic Acid M4A [extracellular space] <-> Tolfenamic Acid M4A [periplasm]. Tolfenamic Acid M4A diffusion extracellular to periplasm, no gene assigned.
- proton [periplasm] + Tolfenamic Acid M4A [periplasm] -> proton [cytosol] + Tolfenamic Acid M4A [cytosol]. Glucuronate transport in via proton symport Tolfenamic Acid M4A, periplasmatic, no gene assigned.
- N-(2-Methyl-3- Chloro-4-Hydroxyphenyl)-Anthranilic Acid [extracellular space] <-> N-(2-Methyl-3- Chloro-4-Hydroxyphenyl)-Anthranilic Acid [periplasm]. N-(2-Methyl-3- Chloro-4-Hydroxyphenyl)-Anthranilic Acid  diffusion extracellular to periplasm, no gene assigned.
- proton [periplasm] + N-(2-Methyl-3- Chloro-4-Hydroxyphenyl)-Anthranilic Acid [periplasm] -> proton [cytosol] + N-(2-Methyl-3- Chloro-4-Hydroxyphenyl)-Anthranilic Acid [cytosol]. Glucuronate transport in via proton symport N-(2-Methyl-3- Chloro-4-Hydroxyphenyl)-Anthranilic Acid, periplasmatic, no gene assigned.
- Tolfenamic Acid M5A [extracellular space] <-> Tolfenamic Acid M5A [periplasm]. Tolfenamic Acid M5A diffusion extracellular to periplasm, no gene assigned.
- proton [periplasm] + Tolfenamic Acid M5A [periplasm] -> proton [cytosol] + Tolfenamic Acid M5A [cytosol]. Glucuronate transport in via proton symport Tolfenamic Acid M5A, periplasmatic, no gene assigned.
- Tolfenamic Acid M5B [extracellular space] <-> Tolfenamic Acid M5B [periplasm]. Tolfenamic Acid M5B diffusion extracellular to periplasm, no gene assigned.
- proton [periplasm] + Tolfenamic Acid M5B [periplasm] -> proton [cytosol] + Tolfenamic Acid M5B [cytosol]. Glucuronate transport in via proton symport Tolfenamic Acid M5B, periplasmatic, no gene assigned.
- N-(2-Methyl-3-Chloro-5-Hydroxyphenyl)-Anthranilic Acid [extracellular space] <-> N-(2-Methyl-3-Chloro-5-Hydroxyphenyl)-Anthranilic Acid [periplasm]. N-(2-Methyl-3-Chloro-5-Hydroxyphenyl)-Anthranilic Acid  diffusion extracellular to periplasm, no gene assigned.
- proton [periplasm] + N-(2-Methyl-3-Chloro-5-Hydroxyphenyl)-Anthranilic Acid [periplasm] -> proton [cytosol] + N-(2-Methyl-3-Chloro-5-Hydroxyphenyl)-Anthranilic Acid [cytosol]. Glucuronate transport in via proton symport N-(2-Methyl-3-Chloro-5-Hydroxyphenyl)-Anthranilic Acid, periplasmatic, no gene assigned.
- N-(2-Methyl-3-Chloro-5-Hydroxyphenyl)-Anthranilic Acid [cytosol] -> N-(2-Methyl-3-Chloro-5-Hydroxyphenyl)-Anthranilic Acid [periplasm]. beta-glucuronidase reaction product export N-(2-Methyl-3-Chloro-5-Hydroxyphenyl)-Anthranilic Acid, periplasmatic, no gene assigned.
- N-(2-Carboxy-3-Chlorophenyl)-Anthranilic Acid [extracellular space] <-> N-(2-Carboxy-3-Chlorophenyl)-Anthranilic Acid [periplasm]. N-(2-Carboxy-3-Chlorophenyl)-Anthranilic Acid  diffusion extracellular to periplasm, no gene assigned.
- proton [periplasm] + N-(2-Carboxy-3-Chlorophenyl)-Anthranilic Acid [periplasm] -> proton [cytosol] + N-(2-Carboxy-3-Chlorophenyl)-Anthranilic Acid [cytosol]. Glucuronate transport in via proton symport N-(2-Carboxy-3-Chlorophenyl)-Anthranilic Acid, periplasmatic, no gene assigned.
- N-(2-Methyl-3-Chloro-4-Metoxyphenyl)-Anthranilic Acid [extracellular space] <-> N-(2-Methyl-3-Chloro-4-Metoxyphenyl)-Anthranilic Acid [periplasm]. N-(2-Methyl-3-Chloro-4-Metoxyphenyl)-Anthranilic Acid  diffusion extracellular to periplasm, no gene assigned.
- proton [periplasm] + N-(2-Methyl-3-Chloro-4-Metoxyphenyl)-Anthranilic Acid [periplasm] -> proton [cytosol] + N-(2-Methyl-3-Chloro-4-Metoxyphenyl)-Anthranilic Acid [cytosol]. Glucuronate transport in via proton symport N-(2-Methyl-3-Chloro-4-Metoxyphenyl)-Anthranilic Acid, periplasmatic, no gene assigned.
- Tolfenamic Acid [cytosol] -> Tolfenamic Acid [periplasm]. beta-glucuronidase reaction product export Tolfenamic Acid, periplasmatic, no gene assigned.
- Tolfenamic Acid [extracellular space] <-> Tolfenamic Acid [periplasm]. Tolfenamic Acid diffusion extracellular to periplasm, no gene assigned.
- Telmisartan Glucuronide [extracellular space] <-> Telmisartan Glucuronide [periplasm]. Telmisartan Glucuronide diffusion extracellular to periplasm, no gene assigned.
- proton [periplasm] + Telmisartan Glucuronide [periplasm] -> proton [cytosol] + Telmisartan Glucuronide [cytosol]. Glucuronate transport in via proton symport Telmisartan Glucuronide, periplasmatic, no gene assigned.
- Telmisartan [cytosol] -> Telmisartan [periplasm]. beta-glucuronidase reaction product export Telmisartan, periplasmatic, no gene assigned.
- Telmisartan [extracellular space] <-> Telmisartan [periplasm]. Telmisartan diffusion extracellular to periplasm, no gene assigned.
- thiomethyl-conjugate-acetaminophen [cytosol] -> thiomethyl-conjugate-acetaminophen [periplasm]. beta-glucuronidase reaction product export thiomethyl-conjugate-acetaminophen, periplasmatic, no gene assigned.
- thiomethyl-conjugate-acetaminophen [extracellular space] <-> thiomethyl-conjugate-acetaminophen [periplasm]. thiomethyl-conjugate-acetaminophen diffusion extracellular to periplasm, no gene assigned.
- Trimethylamine N-oxide [extracellular space] <-> Trimethylamine N-oxide [periplasm]. Trimethylamine N-oxide diffusion extracellular to periplasm, no gene assigned.
- trimethylamine [extracellular space] <-> trimethylamine [periplasm]. trimethylamine diffusion extracellular to periplasm, no gene assigned.
- Tolcapone N-Acetyl Amino Glucuronide [extracellular space] <-> Tolcapone N-Acetyl Amino Glucuronide [periplasm]. Tolcapone N-Acetyl Amino Glucuronide diffusion extracellular to periplasm, no gene assigned.
- proton [periplasm] + Tolcapone N-Acetyl Amino Glucuronide [periplasm] -> proton [cytosol] + Tolcapone N-Acetyl Amino Glucuronide [cytosol]. Glucuronate transport in via proton symport Tolcapone N-Acetyl Amino Glucuronide, periplasmatic, no gene assigned.
- Tolcapone N-Acetyl Amino Metabolite [cytosol] -> Tolcapone N-Acetyl Amino Metabolite [periplasm]. beta-glucuronidase reaction product export Tolcapone N-Acetyl Amino Metabolite, periplasmatic, no gene assigned.
- Tolcapone N-Acetyl Amino Metabolite [extracellular space] <-> Tolcapone N-Acetyl Amino Metabolite [periplasm]. Tolcapone N-Acetyl Amino Metabolite diffusion extracellular to periplasm, no gene assigned.
- Tolcapone Amine Glucuronide [extracellular space] <-> Tolcapone Amine Glucuronide [periplasm]. Tolcapone Amine Glucuronide diffusion extracellular to periplasm, no gene assigned.
- proton [periplasm] + Tolcapone Amine Glucuronide [periplasm] -> proton [cytosol] + Tolcapone Amine Glucuronide [cytosol]. Glucuronate transport in via proton symport Tolcapone Amine Glucuronide, periplasmatic, no gene assigned.
- Tolcapone Amine Derivative [cytosol] -> Tolcapone Amine Derivative [periplasm]. beta-glucuronidase reaction product export Tolcapone Amine Derivative, periplasmatic, no gene assigned.
- Tolcapone Amine Derivative [extracellular space] <-> Tolcapone Amine Derivative [periplasm]. Tolcapone Amine Derivative diffusion extracellular to periplasm, no gene assigned.
- Tolcapone 3-Beta-D-Glucuronide [extracellular space] <-> Tolcapone 3-Beta-D-Glucuronide [periplasm]. Tolcapone 3-Beta-D-Glucuronide diffusion extracellular to periplasm, no gene assigned.
- proton [periplasm] + Tolcapone 3-Beta-D-Glucuronide [periplasm] -> proton [cytosol] + Tolcapone 3-Beta-D-Glucuronide [cytosol]. Glucuronate transport in via proton symport Tolcapone 3-Beta-D-Glucuronide, periplasmatic, no gene assigned.
- Tolcapone [cytosol] -> Tolcapone [periplasm]. beta-glucuronidase reaction product export Tolcapone?Ñ?è, periplasmatic, no gene assigned.
- Tolcapone [extracellular space] <-> Tolcapone [periplasm]. Tolcapone?Ñ?è diffusion extracellular to periplasm, no gene assigned.
- Tempol Hydroxylamine [cytosol] -> Tempol Hydroxylamine [periplasm]. beta-glucuronidase reaction product export Tempol Hydroxylamine, periplasmatic, no gene assigned.
- Tempol Hydroxylamine [extracellular space] <-> Tempol Hydroxylamine [periplasm]. Tempol Hydroxylamine diffusion extracellular to periplasm, no gene assigned.
- Tempol 1-O-Glucuronide And 4-O-Glucoside [extracellular space] <-> Tempol 1-O-Glucuronide And 4-O-Glucoside [periplasm]. Tempol 1-O-Glucuronide And 4-O-Glucoside diffusion extracellular to periplasm, no gene assigned.
- proton [periplasm] + Tempol 1-O-Glucuronide And 4-O-Glucoside [periplasm] -> proton [cytosol] + Tempol 1-O-Glucuronide And 4-O-Glucoside [cytosol]. Glucuronate transport in via proton symport Tempol 1-O-Glucuronide And 4-O-Glucoside, periplasmatic, no gene assigned.
- Tempol 4-O-Glucuronide [extracellular space] <-> Tempol 4-O-Glucuronide [periplasm]. Tempol 4-O-Glucuronide diffusion extracellular to periplasm, no gene assigned.
- proton [periplasm] + Tempol 4-O-Glucuronide [periplasm] -> proton [cytosol] + Tempol 4-O-Glucuronide [cytosol]. Glucuronate transport in via proton symport Tempol 4-O-Glucuronide, periplasmatic, no gene assigned.
- Tempol 4-O-Glucoside [cytosol] -> Tempol 4-O-Glucoside [periplasm]. beta-glucuronidase reaction product export Tempol 4-O-Glucoside, periplasmatic, no gene assigned.
- Tempol 4-O-Glucoside [extracellular space] <-> Tempol 4-O-Glucoside [periplasm]. Tempol 4-O-Glucoside diffusion extracellular to periplasm, no gene assigned.
- Trehalose [extracellular space] <-> Trehalose [periplasm]. Trehalose diffusion extracellular to periplasm, no gene assigned.
- Phosphoenolpyruvate [cytosol] + Trehalose [periplasm] -> Pyruvate [cytosol] + alpha,alpha-Trehalose 6-phosphate [cytosol]. trehalose transport via PEP:Pyr PTS, periplasmatic (EC 2.7.1.69), no gene assigned.
- L-tryptophan [extracellular space] <-> L-tryptophan [periplasm]. L-tryptophan diffusion extracellular to periplasm, no gene assigned.
- proton [periplasm] + L-tryptophan [periplasm] <-> proton [cytosol] + L-tryptophan [cytosol]. L-tryptophan reversible transport via proton symport, periplasmatic, no gene assigned.
- thiomethyl-sulphoxide-acetaminophen-glucuronide [extracellular space] <-> thiomethyl-sulphoxide-acetaminophen-glucuronide [periplasm]. thiomethyl-sulphoxide-acetaminophen-glucuronide diffusion extracellular to periplasm, no gene assigned.
- proton [periplasm] + thiomethyl-sulphoxide-acetaminophen-glucuronide [periplasm] -> proton [cytosol] + thiomethyl-sulphoxide-acetaminophen-glucuronide [cytosol]. Glucuronate transport in via proton symport thiomethyl-sulphoxide-acetaminophen-glucuronide, periplasmatic, no gene assigned.
- thiosulfate(2-) [extracellular space] <-> thiosulfate(2-) [periplasm]. thiosulfate(2-) diffusion extracellular to periplasm, no gene assigned.
- ATP [cytosol] + Water [cytosol] + thiosulfate(2-) [periplasm] -> ADP [cytosol] + proton [cytosol] + hydrogenphosphate [cytosol] + thiosulfate(2-) [cytosol]. thiosulfate transport via ABC system, periplasmatic (EC 3.6.3.25), no gene assigned.
- tetradecanoate (n-C14:0) [extracellular space] <-> tetradecanoate (n-C14:0) [periplasm]. tetradecanoate (n-C14:0) diffusion extracellular to periplasm, no gene assigned.
- proton [periplasm] + tetradecanoate (n-C14:0) [periplasm] -> proton [cytosol] + tetradecanoate (n-C14:0) [cytosol]. Tetradecanoate transport via proton symport, periplasmatic, no gene assigned.
- L-tyrosine [extracellular space] <-> L-tyrosine [periplasm]. L-tyrosine diffusion extracellular to periplasm, no gene assigned.
- proton [periplasm] + L-tyrosine [periplasm] <-> proton [cytosol] + L-tyrosine [cytosol]. L-tyrosine reversible transport via proton symport, periplasmatic, no gene assigned.
- uracil [extracellular space] <-> uracil [periplasm]. uracil diffusion extracellular to periplasm, no gene assigned.
- proton [periplasm] + uracil [periplasm] -> proton [cytosol] + uracil [cytosol]. uracil transport in via proton symport, periplasmatic, no gene assigned.
- Uridine [extracellular space] <-> Uridine [periplasm]. Uridine diffusion extracellular to periplasm, no gene assigned.
- proton [periplasm] + Uridine [periplasm] <-> proton [cytosol] + Uridine [cytosol]. Uridine Transport in via Proton Symport Reversible, periplasmatic, no gene assigned.
- Sodium [periplasm] + Uridine [periplasm] -> Sodium [cytosol] + Uridine [cytosol]. Uridine Transport in via Sodium Symport, periplasmatic, no gene assigned.
- L-valine [extracellular space] <-> L-valine [periplasm]. L-valine diffusion extracellular to periplasm, no gene assigned.
- ATP [cytosol] + Water [cytosol] + L-valine [periplasm] -> ADP [cytosol] + proton [cytosol] + hydrogenphosphate [cytosol] + L-valine [cytosol]. L-valine transport via ABC system, periplasmatic, no gene assigned.
- proton [periplasm] + L-valine [periplasm] <-> proton [cytosol] + L-valine [cytosol]. L-valine reversible transport via proton symport, periplasmatic, no gene assigned.
- Xanthine [extracellular space] <-> Xanthine [periplasm]. Xanthine diffusion extracellular to periplasm, no gene assigned.
- proton [periplasm] + Xanthine [periplasm] -> proton [cytosol] + Xanthine [cytosol]. xanthine transport in via proton symport, periplasmatic, no gene assigned.
- xanthosine [extracellular space] <-> xanthosine [periplasm]. xanthosine diffusion extracellular to periplasm, no gene assigned.
- proton [periplasm] + xanthosine [periplasm] <-> proton [cytosol] + xanthosine [cytosol]. Xanthosine transport via proton symport (periplasm), periplasmatic, no gene assigned.
- aldehydo-D-xylose [extracellular space] <-> aldehydo-D-xylose [periplasm]. aldehydo-D-xylose diffusion extracellular to periplasm, no gene assigned.
- ATP [cytosol] + Water [cytosol] + aldehydo-D-xylose [periplasm] -> ADP [cytosol] + proton [cytosol] + hydrogenphosphate [cytosol] + aldehydo-D-xylose [cytosol]. D-xylose transport via ABC system, periplasmatic, no gene assigned.
- aldehydo-D-xylose [periplasm] <-> aldehydo-D-xylose [cytosol]. D-Xylose Reversible Transport, periplasmatic, no gene assigned.
- Zinc [extracellular space] <-> Zinc [periplasm]. Zinc diffusion extracellular to periplasm, no gene assigned.
- ATP [cytosol] + Water [cytosol] + Zinc [periplasm] -> ADP [cytosol] + proton [cytosol] + hydrogenphosphate [cytosol] + Zinc [cytosol]. zinc transport via ABC system, periplasmatic (EC 3.6.3.5), no gene assigned.